645463.109.PATRIC.KEGGprot.bhi (csbl/cdifficile_diet_interactions): Biotin metabolism
Organism: an organism or community that the file does not name
3 reactions and 4 genes.
The model file names no subsystems; reactions are grouped by the subsystem or pathway that their identifiers have in BiGG, VMH, KEGG or MetaCyc, so a group may be only a fragment of its pathway.
Gene identifiers with a prefix, such as sgl:SG1466, appear to be sequence matches in KEGG and can belong to other species.

1. 7,8-Diaminononanoate:carbon-dioxide cyclo-ligase, EC 6.3.3.3
   7-8-Diaminononanoate + ATP + CO2 -> Dethiobiotin + ADP + Phosphate + 3 H+  (cytosol)
   Genes: sgl:SG1466

2. Biotin:CoA ligase (AMP-forming), EC 6.2.1.11, 6.3.4.10, 6.3.4.11
   BIOT + ATP -> Biotinyl-5-AMP + PPi  (cytosol)
   Genes: hwc:Hqrw_3305 or cdc:CD196_3349 or wci:WS105_0555

3. Biotinyl-5'-AMP:apo-[carboxylase] ligase (AMP-forming), EC 6.3.4.10, 6.3.4.11, 6.3.4.15
   Apo-[carboxylase] + Biotinyl-5-AMP <-> AMP + 2 H+ + Holo-[carboxylase]  (cytosol)
   Genes: hwc:Hqrw_3305 or cdc:CD196_3349 or wci:WS105_0555

Genes: sgl:SG1466, hwc:Hqrw_3305, cdc:CD196_3349, wci:WS105_0555